One subsystem of AGORA2 Lactococcus lactis subsp lactis KF147, a genome-scale metabolic model of Lactococcus lactis subsp lactis KF147, version 2.01: 109 reactions and 8 genes.
Reactions are grouped by the subsystem they have in other AGORA2 strains.

- 2-methylpropionyl-ACP,isobutyryl-ACP + H+ + Malonyl-[acyl-carrier protein] -> 4-methyl-3-oxo-pentanoyl-ACP + acyl carrier protein + CO2 in the cytoplasm. 2-methylpropionyl-ACPmalonyl-[acyl-carrier-protein] C-acyltransferase (decarboxylating) (EC 2.3.1.41), encoded by LLKF_RS04080 and LLKF_RS04060. MetaNetX MNXR47568.
- 4-methyl-3-oxo-pentanoyl-ACP + H+ + NADPH <-> 4-methyl-3-hydroxy-pentanoyl-ACP + NADP+ in the cytoplasm. 4-methyl-3-oxo-pentanoyl-ACPNADP+ oxidoreductase (EC 1.1.1.100), encoded by LLKF_RS00535 or LLKF_RS09780 or LLKF_RS04075. MetaNetX MNXR27684.
- 3-methylbutanoyl-ACP,isovaleryl-ACP + H+ + Malonyl-[acyl-carrier protein] -> 5-methyl-3-oxo-hexanoyl-ACP + acyl carrier protein + CO2 in the cytoplasm. 3-methylbutanoyl-ACPmalonyl-[acyl-carrier-protein] C-acyltransferase (decarboxylating) (EC 2.3.1.41), encoded by LLKF_RS04060 and LLKF_RS04080. MetaNetX MNXR47561.
- 5-methyl-3-oxo-hexanoyl-ACP + H+ + NADPH <-> 5-methyl-3-hydroxy-hexanoyl-ACP + NADP+ in the cytoplasm. 5-methyl-3-oxo-hexanoyl-ACPNADP+ oxidoreductase (EC 1.1.1.100), encoded by LLKF_RS04075 or LLKF_RS09780 or LLKF_RS00535. MetaNetX MNXR27659.
- 5-methyl-3-hydroxy-hexanoyl-ACP -> 5-methyl-trans-hex-2-enoyl-ACP + H2O in the cytoplasm. 5-methyl-3-hydroxy-hexanoyl-ACP hydro-lyase (EC 4.2.1.59), no gene assigned. MetaNetX MNXR27660.
- 5-methyl-trans-hex-2-enoyl-ACP + H+ + NADH -> 5-methyl-hexanoyl-ACP + NAD+ in the cytoplasm. 5-methyl-trans-hex-2-enoyl-ACPNAD+ oxidoreductase (A-specific) (EC 1.3.1.9), encoded by LLKF_RS02855. MetaNetX MNXR27713.
- 5-methyl-hexanoyl-ACP + H+ + Malonyl-[acyl-carrier protein] -> 7-methyl-3-oxo-octanoyl-ACP + acyl carrier protein + CO2 in the cytoplasm. 5-methyl-hexanoyl-ACPmalonyl-[acyl-carrier-protein] C-acyltransferase (decarboxylating) (EC 2.3.1.41), encoded by LLKF_RS04080 and LLKF_RS04060. MetaNetX MNXR47562.
- 7-methyl-3-oxo-octanoyl-ACP + H+ + NADPH <-> 7-methyl-3-hydroxy-octanoyl-ACP + NADP+ in the cytoplasm. 7-methyl-3-oxo-octanoyl-ACPNADP+ oxidoreductase (EC 1.1.1.100), encoded by LLKF_RS04075 or LLKF_RS09780 or LLKF_RS00535. MetaNetX MNXR27663.
- 7-methyl-3-hydroxy-octanoyl-ACP -> 7-methyl-trans-oct-2-enoyl-ACP + H2O in the cytoplasm. 7-methyl-3-hydroxy-octanoyl-ACP hydro-lyase (EC 4.2.1.59), no gene assigned. MetaNetX MNXR27664.
- 7-methyl-trans-oct-2-enoyl-ACP + H+ + NADH -> 7-methyl-octanoyl-ACP + NAD+ in the cytoplasm. 7-methyl-trans-oct-2-enoyl-ACPNAD+ oxidoreductase (A-specific) (EC 1.3.1.9), encoded by LLKF_RS02855. MetaNetX MNXR27714.
- 7-methyl-octanoyl-ACP + H+ + Malonyl-[acyl-carrier protein] -> 9-methyl-3-oxo-decanoyl-ACP + acyl carrier protein + CO2 in the cytoplasm. 7-methyl-octanoyl-ACPmalonyl-[acyl-carrier-protein] C-acyltransferase (decarboxylating) (EC 2.3.1.41), encoded by LLKF_RS04080 and LLKF_RS04060. MetaNetX MNXR47563.
- 9-methyl-3-oxo-decanoyl-ACP + H+ + NADPH <-> 9-methyl-3-hydroxy-decanoyl-ACP + NADP+ in the cytoplasm. 9-methyl-3-oxo-decanoyl-ACPNADP+ oxidoreductase (EC 1.1.1.100), encoded by LLKF_RS00535 or LLKF_RS09780 or LLKF_RS04075. MetaNetX MNXR27667.
- 9-methyl-3-hydroxy-decanoyl-ACP -> 9-methyl-trans-dec-2-enoyl-ACP + H2O in the cytoplasm. 9-methyl-3-hydroxy-decanoyl-ACP hydro-lyase (EC 4.2.1.59), no gene assigned. MetaNetX MNXR27668.
- 9-methyl-trans-dec-2-enoyl-ACP + H+ + NADH -> 9-methyl-decanoyl-ACP + NAD+ in the cytoplasm. 9-methyl-trans-dec-2-enoyl-ACPNAD+ oxidoreductase (A-specific) (EC 1.3.1.9), encoded by LLKF_RS02855. MetaNetX MNXR27715.
- 9-methyl-decanoyl-ACP + H+ + Malonyl-[acyl-carrier protein] -> 11-methyl-3-oxo-dodecanoyl-ACP + acyl carrier protein + CO2 in the cytoplasm. 9-methyl-decanoyl-ACPmalonyl-[acyl-carrier-protein] C-acyltransferase (decarboxylating) (EC 2.3.1.41), encoded by LLKF_RS04080 and LLKF_RS04060. MetaNetX MNXR47564.
- 11-methyl-3-oxo-dodecanoyl-ACP + H+ + NADPH <-> 11-methyl-3-hydroxy-dodecanoyl-ACP + NADP+ in the cytoplasm. 11-methyl-3-oxo-dodecanoyl-ACPNADP+ oxidoreductase (EC 1.1.1.100), encoded by LLKF_RS04075 or LLKF_RS09780 or LLKF_RS00535. MetaNetX MNXR27671.
- 11-methyl-3-hydroxy-dodecanoyl-ACP -> 11-methyl-trans-dodec-2-enoyl-ACP + H2O in the cytoplasm. 11-methyl-3-hydroxy-dodecanoyl-ACP hydro-lyase (EC 4.2.1.59), no gene assigned. MetaNetX MNXR27672.
- 11-methyl-trans-dodec-2-enoyl-ACP + H+ + NADH -> 11-methyl-dodecanoyl-ACP + NAD+ in the cytoplasm. 11-methyl-trans-dodec-2-enoyl-ACPNAD+ oxidoreductase (A-specific) (EC 1.3.1.9), encoded by LLKF_RS02855. MetaNetX MNXR27716.
- 11-methyl-dodecanoyl-ACP + H+ + Malonyl-[acyl-carrier protein] -> 13-methyl-3-oxo-tetra-decanoyl-ACP + acyl carrier protein + CO2 in the cytoplasm. 11-methyl-dodecanoyl-ACPmalonyl-[acyl-carrier-protein] C-acyltransferase (decarboxylating) (EC 2.3.1.41), encoded by LLKF_RS04060 and LLKF_RS04080. MetaNetX MNXR47565.
- 13-methyl-3-oxo-tetra-decanoyl-ACP + H+ + NADPH <-> 13-methyl-3-hydroxy-tetra-decanoyl-ACP + NADP+ in the cytoplasm. 13-methyl-3-oxo-tetra-decanoyl-ACPNADP+ oxidoreductase (EC 1.1.1.100), encoded by LLKF_RS04075 or LLKF_RS09780 or LLKF_RS00535. MetaNetX MNXR27675.
- 13-methyl-3-hydroxy-tetra-decanoyl-ACP -> 13-methyl-trans-tetra-dec-2-enoyl-ACP + H2O in the cytoplasm. 13-methyl-3-hydroxy-tetra-decanoyl-ACP hydro-lyase (EC 4.2.1.59), no gene assigned. MetaNetX MNXR27676.
- 13-methyl-trans-tetra-dec-2-enoyl-ACP + H+ + NADH -> 13-methyl-tetra-decanoyl-ACP + NAD+ in the cytoplasm. 13-methyl-trans-tetra-dec-2-enoyl-ACPNAD+ oxidoreductase (A-specific) (EC 1.3.1.9), encoded by LLKF_RS02855. MetaNetX MNXR27717.
- 13-methyl-tetra-decanoyl-ACP + H+ + Malonyl-[acyl-carrier protein] -> 15-methyl-3-oxo-hexa-decanoyl-ACP + acyl carrier protein + CO2 in the cytoplasm. 13-methyl-tetra-decanoyl-ACPmalonyl-[acyl-carrier-protein] C-acyltransferase (decarboxylating) (EC 2.3.1.41), encoded by LLKF_RS04060 and LLKF_RS04080. MetaNetX MNXR47566.
- 15-methyl-3-oxo-hexa-decanoyl-ACP + H+ + NADPH <-> 15-methyl-3-hydroxy-hexa-decanoyl-ACP + NADP+ in the cytoplasm. 15-methyl-3-oxo-hexa-decanoyl-ACPNADP+ oxidoreductase (EC 1.1.1.100), encoded by LLKF_RS09780 or LLKF_RS04075 or LLKF_RS00535. MetaNetX MNXR27679.
- 15-methyl-3-hydroxy-hexa-decanoyl-ACP -> 15-methyl-trans-hexa-dec-2-enoyl-ACP + H2O in the cytoplasm. 15-methyl-3-hydroxy-hexa-decanoyl-ACP hydro-lyase (EC 4.2.1.59), no gene assigned. MetaNetX MNXR27680.
- 15-methyl-trans-hexa-dec-2-enoyl-ACP + H+ + NADH -> 15-methyl-hexa-decanoyl-ACP + NAD+ in the cytoplasm. 15-methyl-trans-hexa-dec-2-enoyl-ACPNAD+ oxidoreductase (A-specific) (EC 1.3.1.9), encoded by LLKF_RS02855. MetaNetX MNXR27718.
- 2-methylbutanoyl-ACP,2-methylbutyryl-ACP + H+ + Malonyl-[acyl-carrier protein] -> 4-methyl-3-oxo-hexanoyl-ACP + acyl carrier protein + CO2 in the cytoplasm. 4-methyl-3-oxo-hexanoyl-ACPmalonyl-[acyl-carrier-protein] C-acyltransferase (decarboxylating) (EC 2.3.1.41), encoded by LLKF_RS04060 and LLKF_RS04080. MetaNetX MNXR47554.
- 4-methyl-3-oxo-hexanoyl-ACP + H+ + NADPH <-> 4-methyl-3-hydroxy-hexanoyl-ACP + NADP+ in the cytoplasm. 4-methyl-3-oxo-hexanoyl-ACPNADP+ oxidoreductase (EC 1.1.1.100), encoded by LLKF_RS09780 or LLKF_RS04075 or LLKF_RS00535. MetaNetX MNXR27634.
- 4-methyl-3-hydroxy-hexanoyl-ACP -> 4-methyl-trans-hex-2-enoyl-ACP + H2O in the cytoplasm. 4-methyl-3-hydroxy-hexanoyl-ACP hydro-lyase (EC 4.2.1.59), no gene assigned. MetaNetX MNXR27635.
- 4-methyl-trans-hex-2-enoyl-ACP + H+ + NADH -> 4-methyl-hexanoyl-ACP + NAD+ in the cytoplasm. 4-methyl-trans-hex-2-enoyl-ACPNAD+ oxidoreductase (A-specific) (EC 1.3.1.9), encoded by LLKF_RS02855. MetaNetX MNXR27707.
- 4-methyl-hexanoyl-ACP + H+ + Malonyl-[acyl-carrier protein] -> 6-methyl-3-oxo-octanoyl-ACP + acyl carrier protein + CO2 in the cytoplasm. 4-methyl-hexanoyl-ACPmalonyl-[acyl-carrier-protein] C-acyltransferase (decarboxylating) (EC 2.3.1.41), encoded by LLKF_RS04080 and LLKF_RS04060. MetaNetX MNXR47555.
- 6-methyl-3-oxo-octanoyl-ACP + H+ + NADPH <-> 6-methyl-3-hydroxy-octanoyl-ACP + NADP+ in the cytoplasm. 6-methyl-3-oxo-octanoyl-ACPNADP+ oxidoreductase (EC 1.1.1.100), encoded by LLKF_RS00535 or LLKF_RS09780 or LLKF_RS04075. MetaNetX MNXR27638.
- 6-methyl-3-hydroxy-octanoyl-ACP -> 6-methyl-trans-oct-2-enoyl-ACP + H2O in the cytoplasm. 6-methyl-3-hydroxy-octanoyl-ACP hydro-lyase (EC 4.2.1.59), no gene assigned. MetaNetX MNXR27639.
- 6-methyl-trans-oct-2-enoyl-ACP + H+ + NADH -> 6-methyl-octanoyl-ACP + NAD+ in the cytoplasm. 6-methyl-trans-oct-2-enoyl-ACPNAD+ oxidoreductase (A-specific) (EC 1.3.1.9), encoded by LLKF_RS02855. MetaNetX MNXR27708.
- 6-methyl-octanoyl-ACP + H+ + Malonyl-[acyl-carrier protein] -> 8-methyl-3-oxo-decanoyl-ACP + acyl carrier protein + CO2 in the cytoplasm. 6-methyl-octanoyl-ACPmalonyl-[acyl-carrier-protein] C-acyltransferase (decarboxylating) (EC 2.3.1.41), encoded by LLKF_RS04060 and LLKF_RS04080. MetaNetX MNXR47556.
- 8-methyl-3-oxo-decanoyl-ACP + H+ + NADPH <-> 8-methyl-3-hydroxy-decanoyl-ACP + NADP+ in the cytoplasm. 8-methyl-3-oxo-decanoyl-ACPNADP+ oxidoreductase (EC 1.1.1.100), encoded by LLKF_RS04075 or LLKF_RS09780 or LLKF_RS00535. MetaNetX MNXR27642.
- 8-methyl-3-hydroxy-decanoyl-ACP -> 8-methyl-trans-dec-2-enoyl-ACP + H2O in the cytoplasm. 8-methyl-3-hydroxy-decanoyl-ACP hydro-lyase (EC 4.2.1.59), no gene assigned. MetaNetX MNXR27643.
- 8-methyl-trans-dec-2-enoyl-ACP + H+ + NADH -> 8-methyl-decanoyl-ACP + NAD+ in the cytoplasm. 8-methyl-trans-dec-2-enoyl-ACPNAD+ oxidoreductase (A-specific) (EC 1.3.1.9), encoded by LLKF_RS02855. MetaNetX MNXR27709.
- 8-methyl-decanoyl-ACP + H+ + Malonyl-[acyl-carrier protein] -> 10-methyl-3-oxo-dodecanoyl-ACP + acyl carrier protein + CO2 in the cytoplasm. 8-methyl-decanoyl-ACPmalonyl-[acyl-carrier-protein] C-acyltransferase (decarboxylating) (EC 2.3.1.41), encoded by LLKF_RS04080 and LLKF_RS04060. MetaNetX MNXR47557.
- 10-methyl-3-oxo-dodecanoyl-ACP + H+ + NADPH <-> 10-methyl-3-hydroxy-dodecanoyl-ACP + NADP+ in the cytoplasm. 10-methyl-3-oxo-dodecanoyl-ACPNADP+ oxidoreductase (EC 1.1.1.100), encoded by LLKF_RS00535 or LLKF_RS09780 or LLKF_RS04075. MetaNetX MNXR27646.
- 10-methyl-3-hydroxy-dodecanoyl-ACP -> 10-methyl-trans-dodec-2-enoyl-ACP + H2O in the cytoplasm. 10-methyl-3-hydroxy-dodecanoyl-ACP hydro-lyase (EC 4.2.1.59), no gene assigned. MetaNetX MNXR27647.
- 10-methyl-trans-dodec-2-enoyl-ACP + H+ + NADH -> 10-methyl-dodecanoyl-ACP + NAD+ in the cytoplasm. 10-methyl-trans-dodec-2-enoyl-ACPNAD+ oxidoreductase (A-specific) (EC 1.3.1.9), encoded by LLKF_RS02855. MetaNetX MNXR27710.
- 10-methyl-dodecanoyl-ACP + H+ + Malonyl-[acyl-carrier protein] -> 12-methyl-3-oxo-tetra-decanoyl-ACP + acyl carrier protein + CO2 in the cytoplasm. 10-methyl-dodecanoyl-ACPmalonyl-[acyl-carrier-protein] C-acyltransferase (decarboxylating) (EC 2.3.1.41), encoded by LLKF_RS04060 and LLKF_RS04080. MetaNetX MNXR47558.
- 12-methyl-3-oxo-tetra-decanoyl-ACP + H+ + NADPH <-> 12-methyl-3-hydroxy-tetra-decanoyl-ACP + NADP+ in the cytoplasm. 12-methyl-3-oxo-tetra-decanoyl-ACPNADP+ oxidoreductase (EC 1.1.1.100), encoded by LLKF_RS00535 or LLKF_RS09780 or LLKF_RS04075. MetaNetX MNXR27650.
- 12-methyl-3-hydroxy-tetra-decanoyl-ACP -> 12-methyl-trans-tetra-dec-2-enoyl-ACP + H2O in the cytoplasm. 12-methyl-3-hydroxy-tetra-decanoyl-ACP hydro-lyase (EC 4.2.1.59), no gene assigned. MetaNetX MNXR27651.
- 12-methyl-trans-tetra-dec-2-enoyl-ACP + H+ + NADH -> 12-methyl-tetra-decanoyl-ACP + NAD+ in the cytoplasm. 12-methyl-trans-tetra-dec-2-enoyl-ACPNAD+ oxidoreductase (A-specific) (EC 1.3.1.9), encoded by LLKF_RS02855. MetaNetX MNXR27711.
- 12-methyl-tetra-decanoyl-ACP + H+ + Malonyl-[acyl-carrier protein] -> 14-methyl-3-oxo-hexa-decanoyl-ACP + acyl carrier protein + CO2 in the cytoplasm. 12-methyl-tetra-decanoyl-ACPmalonyl-[acyl-carrier-protein] C-acyltransferase (decarboxylating) (EC 2.3.1.41), encoded by LLKF_RS04080 and LLKF_RS04060. MetaNetX MNXR47559.
- 14-methyl-3-oxo-hexa-decanoyl-ACP + H+ + NADPH <-> 14-methyl-3-hydroxy-hexa-decanoyl-ACP + NADP+ in the cytoplasm. 14-methyl-3-oxo-hexa-decanoyl-ACPNADP+ oxidoreductase (EC 1.1.1.100), encoded by LLKF_RS00535 or LLKF_RS04075 or LLKF_RS09780. MetaNetX MNXR27654.
- 14-methyl-3-hydroxy-hexa-decanoyl-ACP -> 14-methyl-trans-hexa-dec-2-enoyl-ACP + H2O in the cytoplasm. 14-methyl-3-hydroxy-hexa-decanoyl-ACP hydro-lyase (EC 4.2.1.59), no gene assigned. MetaNetX MNXR27655.
- 14-methyl-trans-hexa-dec-2-enoyl-ACP + H+ + NADH -> 14-methyl-hexa-decanoyl-ACP + NAD+ in the cytoplasm. 14-methyl-trans-hexa-dec-2-enoyl-ACPNAD+ oxidoreductase (A-specific) (EC 1.3.1.9), encoded by LLKF_RS02855. MetaNetX MNXR27712.
- 10-methyl-trans-undec-2-enoyl-ACP + H+ + NADH -> 10-methyl-undecanoyl-ACP + NAD+ in the cytoplasm. 10-methyl-trans-undec-2-enoyl-ACPNAD+ oxidoreductase (A-specific) (EC 1.3.1.9), encoded by LLKF_RS02855. MetaNetX MNXR27722.
- 10-methyl-undecanoyl-ACP + H+ + Malonyl-[acyl-carrier protein] -> 12-methyl-3-oxo-tridecanoyl-ACP + acyl carrier protein + CO2 in the cytoplasm. 10-methyl-undecanoyl-ACPmalonyl-[acyl-carrier-protein] C-acyltransferase (decarboxylating) (EC 2.3.1.41), encoded by LLKF_RS04060 and LLKF_RS04080. MetaNetX MNXR47572.
- 12-methyl-3-oxo-tridecanoyl-ACP + H+ + NADPH <-> 12-methyl-3-hydroxy-tridecanoyl-ACP + NADP+ in the cytoplasm. 12-methyl-3-oxo-tridecanoyl-ACPNADP+ oxidoreductase (EC 1.1.1.100), encoded by LLKF_RS04075 or LLKF_RS09780 or LLKF_RS00535. MetaNetX MNXR27700.
- 12-methyl-trans-tridec-2-enoyl-ACP + H+ + NADH -> 12-methyl-tridecanoyl-ACP + NAD+ in the cytoplasm. 12-methyl-trans-tridec-2-enoyl-ACPNAD+ oxidoreductase (A-specific) (EC 1.3.1.9), encoded by LLKF_RS02855. MetaNetX MNXR27723.
- 12-methyl-tridecanoyl-ACP + H+ + Malonyl-[acyl-carrier protein] -> 14-methyl-3-oxo-pentadecanoyl-ACP + acyl carrier protein + CO2 in the cytoplasm. 12-methyl-tridecanoyl-ACPmalonyl-[acyl-carrier-protein] C-acyltransferase (decarboxylating) (EC 2.3.1.41), encoded by LLKF_RS04080 and LLKF_RS04060. MetaNetX MNXR47573.
- 14-methyl-3-oxo-pentadecanoyl-ACP + H+ + NADPH <-> 14-methyl-3-hydroxy-pentadecanoyl-ACP + NADP+ in the cytoplasm. 14-methyl-3-oxo-pentadecanoyl-ACPNADP+ oxidoreductase (EC 1.1.1.100), encoded by LLKF_RS04075 or LLKF_RS09780 or LLKF_RS00535. MetaNetX MNXR27704.
- 14-methyl-trans-pentadec-2-enoyl-ACP + H+ + NADH -> 14-methyl-pentadecanoyl-ACP + NAD+ in the cytoplasm. 14-methyl-trans-pentadec-2-enoyl-ACPNAD+ oxidoreductase (A-specific) (EC 1.3.1.9), encoded by LLKF_RS02855. MetaNetX MNXR27724.
- 4-methyl-trans-pent-2-enoyl-ACP + H+ + NADH -> 4-methyl-pentanoyl-ACP + NAD+ in the cytoplasm. 4-methyl-trans-pent-2-enoyl-ACPNAD+ oxidoreductase (A-specific) (EC 1.3.1.9), encoded by LLKF_RS02855. MetaNetX MNXR27719.
- 4-methyl-pentanoyl-ACP + H+ + Malonyl-[acyl-carrier protein] -> 6-methyl-3-oxo-heptanoyl-ACP + acyl carrier protein + CO2 in the cytoplasm. 4-methyl-pentanoyl-ACPmalonyl-[acyl-carrier-protein] C-acyltransferase (decarboxylating) (EC 2.3.1.41), encoded by LLKF_RS04060 and LLKF_RS04080. MetaNetX MNXR47569.
- 6-methyl-3-oxo-heptanoyl-ACP + H+ + NADPH <-> 6-methyl-3-hydroxy-heptanoyl-ACP + NADP+ in the cytoplasm. 6-methyl-3-oxo-heptanoyl-ACPNADP+ oxidoreductase (EC 1.1.1.100), encoded by LLKF_RS04075 or LLKF_RS09780 or LLKF_RS00535. MetaNetX MNXR27688.
- 6-methyl-trans-hept-2-enoyl-ACP + H+ + NADH -> 6-methyl-heptanoyl-ACP + NAD+ in the cytoplasm. 6-methyl-trans-hept-2-enoyl-ACPNAD+ oxidoreductase (A-specific) (EC 1.3.1.9), encoded by LLKF_RS02855. MetaNetX MNXR27720.
- 6-methyl-heptanoyl-ACP + H+ + Malonyl-[acyl-carrier protein] -> 8-methyl-3-oxo-nonanoyl-ACP + acyl carrier protein + CO2 in the cytoplasm. 6-methyl-heptanoyl-ACPmalonyl-[acyl-carrier-protein] C-acyltransferase (decarboxylating) (EC 2.3.1.41), encoded by LLKF_RS04060 and LLKF_RS04080. MetaNetX MNXR47570.
- 8-methyl-3-oxo-nonanoyl-ACP + H+ + NADPH <-> 8-methyl-3-hydroxy-nonanoyl-ACP + NADP+ in the cytoplasm. 8-methyl-3-oxo-nonanoyl-ACPNADP+ oxidoreductase (EC 1.1.1.100), encoded by LLKF_RS04075 or LLKF_RS09780 or LLKF_RS00535. MetaNetX MNXR27692.
- 8-methyl-trans-non-2-enoyl-ACP + H+ + NADH -> 8-methyl-nonanoyl-ACP + NAD+ in the cytoplasm. 8-methyl-trans-non-2-enoyl-ACPNAD+ oxidoreductase (A-specific) (EC 1.3.1.9), encoded by LLKF_RS02855. MetaNetX MNXR27721.
- 8-methyl-nonanoyl-ACP + H+ + Malonyl-[acyl-carrier protein] -> 10-methyl-3-oxo-undecanoyl-ACP + acyl carrier protein + CO2 in the cytoplasm. 8-methyl-nonanoyl-ACPmalonyl-[acyl-carrier-protein] C-acyltransferase (decarboxylating) (EC 2.3.1.41), encoded by LLKF_RS04060 and LLKF_RS04080. MetaNetX MNXR47571.
- 10-methyl-3-oxo-undecanoyl-ACP + H+ + NADPH <-> 10-methyl-3-hydroxy-undecanoyl-ACP + NADP+ in the cytoplasm. 10-methyl-3-oxo-undecanoyl-ACPNADP+ oxidoreductase (EC 1.1.1.100), encoded by LLKF_RS00535 or LLKF_RS04075 or LLKF_RS09780. MetaNetX MNXR27696.
- ATP + CoA + tetradecanoate (n-C14:0) -> AMP + Diphosphate + Tetradecanoyl-CoA (n-C14:0CoA) in the cytoplasm. Fatty-Acid- Coenzyme A Ligase (Tetradecanoate) (EC 6.2.1.3), encoded by LLKF_RS06535 or LLKF_RS09760.
- ATP + CoA + Hexadecanoate (n-C16:0) -> AMP + Palmitoyl-CoA (n-C16:0CoA) + Diphosphate in the cytoplasm. C160 Fatty Acid Activation (EC 6.2.1.3), encoded by LLKF_RS09760 or LLKF_RS06535.
- ATP + CoA + Hexadecenoate (n-C16:1) <-> AMP + Hexadecenoyl-CoA (n-C16:1CoA) + Diphosphate in the cytoplasm. Fatty-Acid- Coenzyme A Ligase (Hexadecenoate), encoded by LLKF_RS09760 or LLKF_RS06535. MetaNetX MNXR99156.
- ATP + CoA + octadecanoate (n-C18:0) -> AMP + Diphosphate + Stearoyl-CoA (n-C18:0CoA) in the cytoplasm. C180 Fatty Acid Activation (EC 6.2.1.3), encoded by LLKF_RS06535 or LLKF_RS09760.
- ATP + CoA + octadecenoate (n-C18:1) -> AMP + Octadecenoyl-CoA (n-C18:1CoA) + Diphosphate in the cytoplasm. C181 Fatty Acid Activation (EC 6.2.1.3), encoded by LLKF_RS09760 or LLKF_RS06535.
- ATP + CoA + Fatty acid (Anteiso-C15:0) <-> fa4coa,Anteiso-C15:0 CoA Anteisopentadecanoyl-CoA + AMP + Diphosphate in the cytoplasm. fatty-acid--CoA ligase (ANTEISO15) (EC 6.2.1.3), encoded by LLKF_RS06535 or LLKF_RS09760. MetaNetX MNXR27602.
- ATP + CoA + Fatty acid (Anteiso-C17:0) <-> fa12coa,Anteiso-C17:0 CoA Anteisoheptadecanoyl-CoA + AMP + Diphosphate in the cytoplasm. fatty-acid--CoA ligase (ANTEISO17) (EC 6.2.1.3), encoded by LLKF_RS09760 or LLKF_RS06535. MetaNetX MNXR27605.
- ATP + CoA + Fatty acid (Iso-C14:0) <-> AMP + fa1coa,Iso-C14:0 CoA Isotetradecanoyl-CoA + Diphosphate in the cytoplasm. fatty-acid--CoA ligase (ISO14) (EC 6.2.1.3), encoded by LLKF_RS06535 or LLKF_RS09760. MetaNetX MNXR27601.
- ATP + CoA + Fatty acid (Iso-C15:0) <-> AMP + fa3coa,Iso-C15:0 CoA Isopentadecanoyl-CoA + Diphosphate in the cytoplasm. fatty-acid--CoA ligase (ISO15) (EC 6.2.1.3), encoded by LLKF_RS06535 or LLKF_RS09760. MetaNetX MNXR27603.
- ATP + CoA + Fatty acid (iso-C16:0) <-> AMP + fa6coa,Iso-C16:0 CoA Isohexadecanoyl-CoA + Diphosphate in the cytoplasm. fatty-acid--CoA ligase (ISO16) (EC 6.2.1.3), encoded by LLKF_RS06535 or LLKF_RS09760. MetaNetX MNXR27604.
- ATP + CoA + Fatty acid (Iso-C17:0) <-> AMP + fa11coa, Iso-C17:0 CoA Isoheptadecanoyl-CoA + Diphosphate in the cytoplasm. fatty-acid--CoA ligase (ISO17) (EC 6.2.1.3), encoded by LLKF_RS09760 or LLKF_RS06535. MetaNetX MNXR27606.
- Acetyl-ACP + H+ + Malonyl-[acyl-carrier protein] -> acyl carrier protein + Acetoacetyl-ACP + CO2 in the cytoplasm. beta-ketoacyl-ACP synthase (EC 2.3.1.41), encoded by LLKF_RS04080 and LLKF_RS04060. MetaNetX MNXR83172.
- Acetoacetyl-ACP + H+ + NADPH <-> (3R)-3-Hydroxyacyl-[acyl-carrier protein] + NADP+ in the cytoplasm. 3-oxoacyl-[acyl-carrier-protein] reductase (n-C4:0) (EC 1.1.1.100), encoded by LLKF_RS00535 or LLKF_RS04075 or LLKF_RS09780. MetaNetX MNXR74285.
- (3R)-3-Hydroxyacyl-[acyl-carrier protein] -> But-2-enoyl-[acyl-carrier protein] + H2O in the cytoplasm. 3-hydroxyacyl-[acyl-carrier-protein] dehydratase (n-C4:0) (EC 4.2.1.59), no gene assigned. MetaNetX MNXR71008.
- But-2-enoyl-[acyl-carrier protein] + H+ + NADH -> Butyryl-ACP (n-C4:0ACP) + NAD+ in the cytoplasm. enoyl-[acyl-carrier-protein] reductase (NADH) (n-C4:0) (EC 1.3.1.9), encoded by LLKF_RS02855.
- Butyryl-ACP (n-C4:0ACP) + H+ + Malonyl-[acyl-carrier protein] -> 3-Oxohexanoyl-[acyl-carrier protein] + acyl carrier protein + CO2 in the cytoplasm. 3-oxoacyl-[acyl-carrier-protein] synthase (n-C6:0) (EC 2.3.1.41), encoded by LLKF_RS04060 and LLKF_RS04080. MetaNetX MNXR81385.
- 3-Oxohexanoyl-[acyl-carrier protein] + H+ + NADPH <-> (R)-3-Hydroxyhexanoyl-[acyl-carrier protein] + NADP+ in the cytoplasm. 3-oxoacyl-[acyl-carrier-protein] reductase (n-C6:0) (EC 1.1.1.100), encoded by LLKF_RS04075 or LLKF_RS09780 or LLKF_RS00535. MetaNetX MNXR68190.
- (R)-3-Hydroxyhexanoyl-[acyl-carrier protein] -> H2O + trans-Hex-2-enoyl-[acyl-carrier protein] in the cytoplasm. 3-hydroxyacyl-[acyl-carrier-protein] dehydratase (n-C6:0) (EC 4.2.1.59), no gene assigned. MetaNetX MNXR68177.
- H+ + NADH + trans-Hex-2-enoyl-[acyl-carrier protein] -> Hexanoyl-ACP (n-C6:0ACP) + NAD+ in the cytoplasm. enoyl-[acyl-carrier-protein] reductase (NADH) (n-C6:0) (EC 1.3.1.9), encoded by LLKF_RS02855. MetaNetX MNXR68780.
- H+ + Hexanoyl-ACP (n-C6:0ACP) + Malonyl-[acyl-carrier protein] -> 3-Oxooctanoyl-[acyl-carrier protein] + acyl carrier protein + CO2 in the cytoplasm. 3-oxoacyl-[acyl-carrier-protein] synthase (n-C8:0) (EC 2.3.1.41), encoded by LLKF_RS04080 and LLKF_RS04060. MetaNetX MNXR81386.
- 3-Oxooctanoyl-[acyl-carrier protein] + H+ + NADPH <-> (R)-3-Hydroxyoctanoyl-[acyl-carrier protein] + NADP+ in the cytoplasm. 3-oxoacyl-[acyl-carrier-protein] reductase (n-C8:0) (EC 1.1.1.100), encoded by LLKF_RS00535 or LLKF_RS09780 or LLKF_RS04075. MetaNetX MNXR68191.
- (R)-3-Hydroxyoctanoyl-[acyl-carrier protein] -> H2O + trans-Oct-2-enoyl-[acyl-carrier protein] in the cytoplasm. 3-hydroxyacyl-[acyl-carrier-protein] dehydratase (n-C8:0) (EC 4.2.1.59), no gene assigned. MetaNetX MNXR68178.
- H+ + NADH + trans-Oct-2-enoyl-[acyl-carrier protein] -> NAD+ + Octanoyl-ACP (n-C8:0ACP) in the cytoplasm. enoyl-[acyl-carrier-protein] reductase (NADH) (n-C8:0) (EC 1.3.1.9), encoded by LLKF_RS02855. MetaNetX MNXR68782.
- H+ + Malonyl-[acyl-carrier protein] + Octanoyl-ACP (n-C8:0ACP) -> 3-Oxodecanoyl-[acyl-carrier protein] + acyl carrier protein + CO2 in the cytoplasm. 3-oxoacyl-[acyl-carrier-protein] synthase (n-C10:0) (EC 2.3.1.41), encoded by LLKF_RS04080 and LLKF_RS04060. MetaNetX MNXR81380.
- 3-Oxodecanoyl-[acyl-carrier protein] + H+ + NADPH <-> (R)-3-Hydroxydecanoyl-[acyl-carrier protein] + NADP+ in the cytoplasm. 3-oxoacyl-[acyl-carrier-protein] reductase (n-C10:0) (EC 1.1.1.100), encoded by LLKF_RS00535 or LLKF_RS09780 or LLKF_RS04075. MetaNetX MNXR68183.
- (R)-3-Hydroxydecanoyl-[acyl-carrier protein] -> H2O + trans-Dec-2-enoyl-[acyl-carrier protein] in the cytoplasm. 3-hydroxyacyl-[acyl-carrier-protein] dehydratase (n-C10:0) (EC 4.2.1.59), no gene assigned. MetaNetX MNXR68167.
- H+ + NADH + trans-Dec-2-enoyl-[acyl-carrier protein] -> Decanoyl-ACP (n-C10:0ACP) + NAD+ in the cytoplasm. enoyl-[acyl-carrier-protein] reductase (NADH) (n-C10:0) (EC 1.3.1.9), encoded by LLKF_RS02855. MetaNetX MNXR68768.
- Decanoyl-ACP (n-C10:0ACP) + H+ + Malonyl-[acyl-carrier protein] -> 3-Oxododecanoyl-[acyl-carrier protein] + acyl carrier protein + CO2 in the cytoplasm. 3-oxoacyl-[acyl-carrier-protein] synthase (n-C12:0) (EC 2.3.1.41), encoded by LLKF_RS04080 and LLKF_RS04060. MetaNetX MNXR81381.
- 3-Oxododecanoyl-[acyl-carrier protein] + H+ + NADPH <-> (R)-3-Hydroxydodecanoyl-[acyl-carrier protein] + NADP+ in the cytoplasm. 3-oxoacyl-[acyl-carrier-protein] reductase (n-C12:0) (EC 1.1.1.100), encoded by LLKF_RS00535 or LLKF_RS09780 or LLKF_RS04075. MetaNetX MNXR68184.
- (R)-3-Hydroxydodecanoyl-[acyl-carrier protein] -> H2O + trans-Dodec-2-enoyl-[acyl-carrier protein] in the cytoplasm. 3-hydroxyacyl-[acyl-carrier-protein] dehydratase (n-C12:0) (EC 4.2.1.59), no gene assigned. MetaNetX MNXR68168.
- H+ + NADH + trans-Dodec-2-enoyl-[acyl-carrier protein] -> Dodecanoyl-ACP (n-C12:0ACP) + NAD+ in the cytoplasm. enoyl-[acyl-carrier-protein] reductase (NADH) (n-C12:0) (EC 1.3.1.9), encoded by LLKF_RS02855. MetaNetX MNXR68770.
- Dodecanoyl-ACP (n-C12:0ACP) + H+ + Malonyl-[acyl-carrier protein] -> 3-Oxotetradecanoyl-[acyl-carrier protein] + acyl carrier protein + CO2 in the cytoplasm. 3-oxoacyl-[acyl-carrier-protein] synthase (n-C14:0) (EC 2.3.1.41), encoded by LLKF_RS04080 and LLKF_RS04060. MetaNetX MNXR81382.
- 3-Oxotetradecanoyl-[acyl-carrier protein] + H+ + NADPH <-> (R)-3-Hydroxytetradecanoyl-[acyl-carrier protein] + NADP+ in the cytoplasm. 3-oxoacyl-[acyl-carrier-protein] reductase (n-C14:0) (EC 1.1.1.100), encoded by LLKF_RS09780 or LLKF_RS04075 or LLKF_RS00535. MetaNetX MNXR68185.
- (R)-3-Hydroxytetradecanoyl-[acyl-carrier protein] -> H2O + trans-Tetradec-2-enoyl-[acyl-carrier protein] in the cytoplasm. 3-hydroxyacyl-[acyl-carrier-protein] dehydratase (n-C14:0) (EC 4.2.1.59), no gene assigned. MetaNetX MNXR68170.
- H+ + NADH + trans-Tetradec-2-enoyl-[acyl-carrier protein] -> Myristoyl-ACP (n-C14:0ACP) + NAD+ in the cytoplasm. enoyl-[acyl-carrier-protein] reductase (NADH) (n-C14:0) (EC 1.3.1.9), encoded by LLKF_RS02855. MetaNetX MNXR68773.
- H+ + Malonyl-[acyl-carrier protein] + Myristoyl-ACP (n-C14:0ACP) -> 3-Oxohexadecanoyl-[acyl-carrier protein] + acyl carrier protein + CO2 in the cytoplasm. 3-oxoacyl-[acyl-carrier-protein] synthase (n-C16:0) (EC 2.3.1.41), encoded by LLKF_RS04060 and LLKF_RS04080. MetaNetX MNXR81383.
- 3-Oxohexadecanoyl-[acyl-carrier protein] + H+ + NADPH <-> R-3-hydroxypalmitoyl-[acyl-carrier protein] + NADP+ in the cytoplasm. 3-oxoacyl-[acyl-carrier-protein] reductase (n-C16:0) (EC 1.1.1.100), encoded by LLKF_RS00535 or LLKF_RS09780 or LLKF_RS04075. MetaNetX MNXR68186.
- R-3-hydroxypalmitoyl-[acyl-carrier protein] -> H2O + trans-Hexadec-2-enoyl-[acyl-carrier protein] in the cytoplasm. 3-hydroxyacyl-[acyl-carrier-protein] dehydratase (n-C16:0) (EC 4.2.1.59), no gene assigned. MetaNetX MNXR68172.
- H+ + NADH + trans-Hexadec-2-enoyl-[acyl-carrier protein] -> NAD+ + Palmitoyl-ACP (n-C16:0ACP) in the cytoplasm. enoyl-[acyl-carrier-protein] reductase (NADH) (n-C16:0) (EC 1.3.1.9), encoded by LLKF_RS02855. MetaNetX MNXR74372.
- H+ + Malonyl-[acyl-carrier protein] + Palmitoyl-ACP (n-C16:0ACP) -> 3-Oxooctadecanoyl-[acyl-carrier protein] + acyl carrier protein + CO2 in the cytoplasm. 3-oxoacyl-[acyl-carrier-protein] synthase (n-C18:0) (EC 2.3.1.41), encoded by LLKF_RS04080 and LLKF_RS04060. MetaNetX MNXR79893.
- 3-Oxooctadecanoyl-[acyl-carrier protein] + H+ + NADPH <-> (R)-3-Hydroxyoctadecanoyl-[acyl-carrier protein] + NADP+ in the cytoplasm. 3-oxoacyl-[acyl-carrier-protein] reductase (n-C18:0) (EC 1.1.1.100), encoded by LLKF_RS00535 or LLKF_RS04075 or LLKF_RS09780. MetaNetX MNXR27735.
- (R)-3-Hydroxyoctadecanoyl-[acyl-carrier protein] -> H2O + trans-octadec-2-enoyl-[acyl-carrier protein] in the cytoplasm. 3-hydroxyacyl-[acyl-carrier-protein] dehydratase (n-C18:0) (EC 4.2.1.59), no gene assigned. MetaNetX MNXR27736.
- H+ + NADH + trans-octadec-2-enoyl-[acyl-carrier protein] -> NAD+ + Octadecanoyl-ACP (n-C18:0ACP) in the cytoplasm. enoyl-[acyl-carrier-protein] reductase (NADH) (n-C18:0) (EC 1.3.1.9), encoded by LLKF_RS02855. MetaNetX MNXR27738.

Genes: LLKF_RS00535, LLKF_RS09780, LLKF_RS04075, LLKF_RS04080, LLKF_RS04060, LLKF_RS02855, LLKF_RS06535, LLKF_RS09760

Subsystem: Fatty acid synthesis